One subsystem of SRR9275157.asm1 (Gibbons-Lab/2021_microbiome_course_data), a genome-scale metabolic model of an organism or community that the file does not name: 7 reactions and 10 genes.
The model file names no subsystems; reactions are grouped by the subsystem or pathway that their identifiers have in BiGG, VMH, KEGG or MetaCyc, so a group may be only a fragment of its pathway.

- ATP + D-Galactose → ADP + D-Galactose 6-phosphate + H+ in the cytosol. A6PAG, no gene assigned.
- CTP + D-Fructose 6-phosphate → CDP + D-Fructose 1,6-bisphosphate + H+ in the cytosol. CD6P, encoded by k141_64_35.
- D-Fructose 1-phosphate ⇌ Dihydroxyacetone phosphate + D-Glyceraldehyde in the cytosol. D Fructose 1 phosphate D glyceraldehyde 3 phosphate lyase (EC 4.1.2.13), encoded by k141_182_22. Rhea 30851, 30852; KEGG R02568; MetaNetX MNXR99460.
- D-Fructose 6-phosphate + ITP → D-Fructose 1,6-bisphosphate + H+ + IDP in the cytosol. ID6P, encoded by k141_64_35.
- GTP + H+ + D-Mannose 1-phosphate → GDP-D-mannose + Diphosphate in the cytosol. Mannose 1 phosphate guanylyltransferase (EC 2.7.7.13), encoded by k141_10_19 or k141_120_6 or k141_185_40 or k141_43_27 or k141_47_7. Rhea 15229, 15230; KEGG R00885; MetaNetX MNXR101375.
- NAD+ + D-Sorbitol → D-Fructose + H+ + NADH in the cytosol. D sorbitol dehydrogenase  D fructose producing (EC 1.1.1.14, 1.1.1.15), encoded by k141_157_73 or k141_160_116 or k141_69_67. Rhea 33031, 33032; KEGG R00875; MetaNetX MNXR104283.
- D-Fructose 6-phosphate + UTP → D-Fructose 1,6-bisphosphate + H+ + UDP in the cytosol. UTP:D-fructose-6-phosphate 1-phosphotransferase EC:2.7.1.11, encoded by k141_64_35. MetaNetX MNXR105312.

Subsystem: Fructose and mannose metabolism